One subsystem of Flavobacterium_sp__S21_bc17__testmultiplegenomes_RAST_fbamodel_SEED_model (TheMEMOLab/SalmonMicrobialGenomeAtlas_SMGA), a genome-scale metabolic model of Flavobacterium sp.: 10 reactions and 8 genes.
The model file names no subsystems; reactions are grouped by the subsystem or pathway that their identifiers have in BiGG, VMH, KEGG or MetaCyc, so a group may be only a fragment of its pathway.

reaction | equation | compartment | EC | gene rule | PMID
5-Hydroxykynurenamine decarboxy-lyase | CO2 + 5-Hydroxykynurenamine <=> H+ + 5-Hydroxykynurenine | cytosol_0 | 4.1.1.28 | Flavobacterium_sp._S21_bc17__testmultiplegenomes.RAST.CDS.283 or Flavobacterium_sp._S21_bc17__testmultiplegenomes.RAST.CDS.282 | -
L-Kynurenine,NADPH:oxygen oxidoreductase (3-hydroxylating) | NADPH + O2 + H+ + L-Kynurenine => H2O + NADP + 3-Hydroxy-L-kynurenine | cytosol_0 | 1.14.13.9 | Flavobacterium_sp._S21_bc17__testmultiplegenomes.RAST.CDS.302 | -
3-Hydroxy-L-kynurenine hydrolase | H2O + 3-Hydroxy-L-kynurenine => L-Alanine + H+ + 3-Hydroxyanthranilate | cytosol_0 | 3.7.1.3 | Flavobacterium_sp._S21_bc17__testmultiplegenomes.RAST.CDS.296 | -
L-Kynurenine hydrolase | H2O + L-Kynurenine <=> L-Alanine + H+ + Anthranilate | cytosol_0 | 3.7.1.3 | Flavobacterium_sp._S21_bc17__testmultiplegenomes.RAST.CDS.296 | -
3-Hydroxyanthranilate:oxygen 3,4-oxidoreductase (decyclizing) | O2 + 3-Hydroxyanthranilate => H+ + 2-Amino-3-carboxymuconate semialdehyde | cytosol_0 | 1.13.11.6 | Flavobacterium_sp._S21_bc17__testmultiplegenomes.RAST.CDS.3604 | -
rxn02989 | 2-Amino-3-carboxymuconate semialdehyde => H2O + Quinolinate | cytosol_0 | - | unknown gene | -
L-Tryptophan decarboxy-lyase | L-Tryptophan + H+ => CO2 + Tryptamine | cytosol_0 | 4.1.1.105, 4.1.1.28 | Flavobacterium_sp._S21_bc17__testmultiplegenomes.RAST.CDS.283 or Flavobacterium_sp._S21_bc17__testmultiplegenomes.RAST.CDS.282 | -
5-Hydroxy-L-tryptophan decarboxy-lyase | H+ + 5-Hydroxy-L-tryptophan => CO2 + Serotonin | cytosol_0 | 4.1.1.28 | Flavobacterium_sp._S21_bc17__testmultiplegenomes.RAST.CDS.282 or Flavobacterium_sp._S21_bc17__testmultiplegenomes.RAST.CDS.283 | -
Indole-3-acetamide amidohydrolase | H2O + Indole-3-acetamide => NH3 + Indoleacetate | cytosol_0 | 3.5.1.4 | Flavobacterium_sp._S21_bc17__testmultiplegenomes.RAST.CDS.3481 or Flavobacterium_sp._S21_bc17__testmultiplegenomes.RAST.CDS.1267 | -
L-tryptophan:oxygen 2,3-oxidoreductase (decyclizing) | O2 + L-Tryptophan => N-Formylkynurenine | cytosol_0 | 1.13.11.11, 1.13.11.52 | Flavobacterium_sp._S21_bc17__testmultiplegenomes.RAST.CDS.3542 | -

Genes: Flavobacterium_sp._S21_bc17__testmultiplegenomes.RAST.CDS.283, Flavobacterium_sp._S21_bc17__testmultiplegenomes.RAST.CDS.282, Flavobacterium_sp._S21_bc17__testmultiplegenomes.RAST.CDS.296, Flavobacterium_sp._S21_bc17__testmultiplegenomes.RAST.CDS.302, Flavobacterium_sp._S21_bc17__testmultiplegenomes.RAST.CDS.3604, Flavobacterium_sp._S21_bc17__testmultiplegenomes.RAST.CDS.3481, Flavobacterium_sp._S21_bc17__testmultiplegenomes.RAST.CDS.1267, Flavobacterium_sp._S21_bc17__testmultiplegenomes.RAST.CDS.3542

Subsystem: Tryptophan metabolism